Path2Models BMID000000142729: Glycine, serine and threonine metabolism
Organism: Mycobacterium canettii CIPT 140070008
24 reactions and 32 genes.
The model assigns no subsystems; reactions are grouped by the KEGG pathway of their KEGG reaction, so a group may be only a fragment of its pathway. Arrows are two-way because the pipeline did not curate directions.

reaction | equation | compartment | EC | gene rule | PMID
MNXR1363_i: L-serine hydro-lyase (adding homocysteine; L-cystathionine-forming) | H2O + L-cystathionine dizwitterion ⇌ homocysteine zwitterion + L-serine | intracellular | 4.2.1.22 | BN43_30130 | -
MNXR949_i: Trimethylaminoacetate:L-homosysteine S-methyltransferase | homocysteine zwitterion + betaine ⇌ N,N-dimethylglycine zwitterion + L-methionine zwitterion | intracellular | 2.1.1.5 | BN43_30195 or BN43_31340 or BN43_40120 | -
MNXR4486_i: O-phospho-L-serine phosphohydrolase | H2O + O-phospho-L-serine ⇌ L-serine + phosphate | intracellular | 3.1.3.2, 3.1.3.26, 3.1.3.3, 3.1.3.8 | BN43_60023 | -
MNXR2619_i: 5,10-Methylenetetrahydrofolate:glycine hydroxymethyltransferase | (6R)-5,10-methylenetetrahydrofolate + H2O + glycine ⇌ L-serine + (6S)-5,6,7,8-tetrahydrofolate | intracellular | 2.1.2.1 | BN43_10083 or BN43_30149 or BN43_31445 | -
MNXR4812_i: L-serine ammonia-lyase | NH4(+) + pyruvate ⇌ L-serine | intracellular | 4.2.1.13, 4.3.1.15, 4.3.1.17, 4.3.1.19 | BN43_10082 or BN43_30687 | -
MNXR58187_i: CDP-diacylglycerol:L-serine 3-phosphatidyltransferase | H(+) + CMP + 3-sn-phosphatidyl-L-serine ⇌ a CDP-diacylglycerol + L-serine | intracellular | 2.7.8.8 | BN43_10470 | -
MNXR5139_i: L-serine hydro-lyase [adding 1-C-(indol-3-yl)glycerol 3-phosphate; L-tryptophan and glyceraldehyde-3-phosphate-forming] | H2O + D-glyceraldehyde 3-phosphate + L-tryptophan zwitterion ⇌ L-serine + (1S,2R)-1-C-(indol-3-yl)glycerol 3-phosphate(2-) | intracellular | 4.2.1.20 | BN43_30727 or BN43_30728 | -
MNXR35532_i: L-serine hydro-lyase (adding hydrogen sulfide, L-cysteine-forming) | H2O + L-cysteine zwitterion ⇌ H(+) + L-serine + hydrogen sulfide | intracellular | 4.2.1.22, 4.4.1.1 | BN43_30130 | -
MNXR5465_i: L-Serine:glyoxylate aminotransferase | L-serine + glyoxylate ⇌ glycine + 3-hydroxypyruvate | intracellular | 2.6.1.45 | BN43_10083 or BN43_30149 | -
MNXR55549_i: glycine:lipoylprotein oxidoreductase (decarboxylating and acceptor-aminomethylating) | CO(2) + S(8)-aminomethyldihydrolipoylprotein ⇌ glycine + lipoylprotein | intracellular | 1.4.4.2 | BN43_30970 | -
MNXR2572_i: dihydrolipoylprotein:NAD+ oxidoreductase | H(+) + NADH(2-) + lipoylprotein ⇌ dihydrolipoylprotein + NAD(+) | intracellular | 1.8.1.4 | BN43_10501 or BN43_20233 or BN43_60319 | -
MNXR55550_i: S-aminomethyldihydrolipoylprotein:(6S)-tetrahydrofolate aminomethyltransferase (ammonia-forming) | NH4(+) + dihydrolipoylprotein + (6R)-5,10-methylenetetrahydrofolate ⇌ (6S)-5,6,7,8-tetrahydrofolate + S(8)-aminomethyldihydrolipoylprotein | intracellular | 2.1.2.10 | BN43_31445 or BN43_10083 or BN43_30149 | -
MNXR4184_i: 3-Phospho-D-glycerate:NAD+ 2-oxidoreductase | H(+) + NADH(2-) + 3-phospho-hydroxypyruvate ⇌ 3-phospho-D-glycerate + NAD(+) | intracellular | 1.1.1.95 | BN43_20170 or BN43_40705 | -
MNXR4195_i: 2-Phospho-D-glycerate 2,3-phosphomutase | 3-phospho-D-glycerate ⇌ 2-phospho-D-glycerate | intracellular | 5.4.2.1, 5.4.2.4 | BN43_10531 or BN43_31467 or BN43_40073 or BN43_60219 or BN43_90356 | -
MNXR2756_i: ATP:(R)-glycerate 3-phosphotransferase | H(+) + 3-phospho-D-glycerate + ADP ⇌ D-glycerate + ATP | intracellular | 2.7.1.31 | BN43_31438 | -
MNXR3044_i: L-Homoserine:NAD+ oxidoreductase | H(+) + NADH(2-) + L-aspartate 4-semialdehyde ⇌ L-homoserine zwitterion + NAD(+) | intracellular | 1.1.1.3 | BN43_30382 | -
MNXR3047_i: ATP:L-homoserine O-phosphotransferase | H(+) + O-phosphonato-L-homoserine(2-) + ADP ⇌ ATP + L-homoserine zwitterion | intracellular | 2.7.1.39 | BN43_30384 | -
MNXR3045_i: L-homoserine:NADP+ oxidoreductase | H(+) + L-aspartate 4-semialdehyde + NADPH ⇌ L-homoserine zwitterion + NADP(+) | intracellular | 1.1.1.3 | BN43_30382 | -
MNXR832_i: L-Aspartate-4-semialdehyde:NADP+ oxidoreductase (phosphorylating) | H(+) + 4-phosphonato-L-aspartic acid(2-) + NADPH ⇌ L-aspartate 4-semialdehyde + NADP(+) + phosphate | intracellular | 1.2.1.11 | BN43_90216 | -
MNXR861_i: ATP:L-aspartate 4-phosphotransferase | ATP + L-aspartate(1-) ⇌ 4-phosphonato-L-aspartic acid(2-) + ADP | intracellular | 2.7.2.4 | BN43_90217 | -
MNXR32268_i: 3-Phosphoserine:2-oxoglutarate aminotransferase | 2-oxoglutarate + O-phospho-L-serine ⇌ 3-phospho-hydroxypyruvate + L-glutamate | intracellular | 2.6.1.52 | BN43_20339 | -
MNXR5058_i: L-threonine ammonia-lyase (2-oxobutanoate-forming) | NH4(+) + 2-oxobutanoate ⇌ L-threonine zwitterion | intracellular | 4.3.1.19 | BN43_30687 | -
MNXR5064_i: O-phospho-L-homoserine phosphate-lyase (adding water;L-threonine-forming) | O-phosphonato-L-homoserine(2-) + H2O ⇌ L-threonine zwitterion + phosphate | intracellular | 4.2.3.1, 4.2.99.2 | BN43_30383 | -
MNXR314_i: aminoacetone:oxygen oxidoreductase(deaminating) | NH4(+) + hydrogen peroxide + methylglyoxal ⇌ ammonioacetone + H2O + dioxygen | intracellular | 1.4.3.21, 1.4.3.4 | BN43_60157 | -

Genes: BN43_10531, BN43_31467, BN43_40073, BN43_60219, BN43_90356, BN43_31438, BN43_20170, BN43_40705, BN43_30130, BN43_90217, BN43_20339, BN43_60023, BN43_10083, BN43_30149, BN43_31445, BN43_30687, BN43_30383, BN43_90216, BN43_10082, BN43_30384, BN43_30970, BN43_30382, BN43_60157, BN43_10501, BN43_20233, BN43_60319, BN43_10470, BN43_30727, BN43_30728, BN43_30195, BN43_31340, BN43_40120